A KEGG organism pathway
Organism: Escherichia coli O157:H7 Sakai (EHEC) (Prokaryotes > Bacteria > Enterobacteria > Escherichia)
Projected from a reference pathway through KEGG orthologs, so not all of it need apply to this organism.

## Interactions and regulation (reference wiring, genes placed by orthology)
* Key: -> activation, -| inhibition, => induced expression, =| repressed expression, --- binding, -+- dissociation, ..> indirect effect, -/- lost interaction, ... state change.
* eae -> tir
* nleB2-1/nleB1 -| gapC/gapA

## Genes
* stx2A (ECs_1205): Shiga toxin 2 subunit A [K11006]
* stx1A (ECs_2974): Shiga toxin 1 subunit A [K11006]
* stx2B (ECs_1206): Shiga toxin 2 subunit B [K11007]
* stx1B (ECs_2973): Shiga toxin 1 subunit B [K11007]
* espJ (ECs_2714): T3SS secreted effector EspJ [K23648]
* espG (ECs_4590): T3SS secreted effector EspG [K12785]
* espH (ECs_4564): T3SS secreted effector EspH [K12788]
* espB (ECs_4554): T3SS translocator EspB [K23650]
* espW (ECs_3487): T3SS secreted effector EspW [K23652]
* map (ECs_4562): T3SS secreted effector Map [K12787]
* espM1 (ECs_1825): T3SS secreted effector EspM [K23653]
* espM2 (ECs_3485): T3SS secreted effector EspM [K23653]
* eae (ECs_4559): T3SS intimin [K12790]
* tir (ECs_4561): T3SS translocated intimin receptor Tir [K12784]
* tccP_espFU_espF2-2 (ECs_2715): T3SS secreted effector TccP [K12789]
* gapC (ECs_2022): glyceraldehyde-3-phosphate dehydrogenase C [K00134; EC 1.2.1.12]
* gapA (ECs_2488): glyceraldehyde-3-phosphate dehydrogenase A [K00134; EC 1.2.1.12]
* nleE (ECs_3858): T3SS secreted effector NleE [K23654]
* nleH1-1 (ECs_0848): T3SS secreted effector NleH [K16042]
* nleH1_2 (ECs_1814): T3SS secreted effector NleH [K16042]
* nleC (ECs_0847): T3SS secreted effector NleC [K23655]
* nleD (ECs_0850): T3SS secreted effector NleD [K23656]
* nleB2-1 (ECs_0846): T3SS secreted effector NleB [K23657]
* nleB1 (ECs_3857): T3SS secreted effector NleB [K23657]
* nleF (ECs_1815): T3SS secreted effector NleF [K23658]
* espZ (ECs_4571): T3SS secreted effector EspZ [K23659]
* espF (ECs_4550): T3SS secreted effector EspF [K12786]
* ECs_3718: type III secretion protein EprI [K03221]
* escF (ECs_4552): T3SS structure protein EscF [K03221]
* eprJ (ECs_3717): type III secretion protein EprJ [K22487]
* rorf8 (ECs_4572): T3SS component [K23661]
* nleA_espI (ECs_1812): T3SS secreted effector NleA/EspI [K16041]

## Compounds on the reference map, across all species
Lipopolysaccharide; Phosphatidylethanolamine; 1-Acyl-sn-glycerol 3-phosphate

This pathway is Pathogenic Escherichia coli infection - Escherichia coli O157:H7 Sakai (EHEC).
KEGG pathway ecs05130
Class: Human Diseases > Infectious disease: bacterial

Enteropathogenic E. coli (EPEC) and enterohemorrhagic E. coli (EHEC) are closely related pathogenic strains of Escherichia coli. The hallmark of EPEC/EHEC infections is induction of attaching and effacing (A/E) lesions that damage intestinal epithelial cells. The capacity to form A/E lesions is encoded mainly by the locus of enterocyte effacement (LEE) pathogenicity island. Tir, Map, EspF, EspG are known LEE-encoded effector proteins secreted via the type III secretion system, which is also LEE-encoded, into the host cell. EPEC and EHEC Tir's link the extracellular bacterium to the cell cytoskeleton. Map and EspF are involved in mitochondrion membrane permeabilization. EspG interacts with tubulins and stimulates microtubule destabilization. LEE-encoded adhesin or intimin (Eae) is exported via the general secretory pathway to the periplasm, where it is inserted into the outer membrane. In addition to Tir, two potential host cell-carried intimin receptors, beta1 integrin (ITGB1) and nucleolin (NCL), have so far been identified. The distinguishing feature of EHEC is the elaboration of Shiga-like toxin (Stx). Stx cleaves ribosomal RNA, thereby disrupting protein synthesis and killing the intoxicated epithelial or endothelial cells.

## Modules complete in this genome
* EHEC pathogenicity signature, Shiga toxin (M00363)
* EHEC/EPEC pathogenicity signature, T3SS and effectors (M00542)

## Related pathways
* Flagellar assembly; Bacterial secretion system
